Energy Production and Conversion in an organism or community that the file does not name
Subsystem of carve_Btheta (inestm28/BioinformaticsDissertation2022), a genome-scale metabolic model of an organism or community that the file does not name. It holds 5 reactions and 4 genes.
The model file names no subsystems; reactions are grouped by the subsystem or pathway that their identifiers have in BiGG, VMH, KEGG or MetaCyc, so a group may be only a fragment of its pathway.

1. Acetolactate synthase, EC 2.2.1.6
   H+ + Pyruvate + Thiamine diphosphate => CO2 + Hydroxy ethyl Thiamin diphosphate  (cytosol)
   Genes: WP_008766152.1

2. FADH2 dehydrogenase (menaquinone 7 as acceptor)
   FADH2 + Menaquinone 7 => FAD + Menaquinol 7  (cytosol)
   Genes: WP_011107670.1

3. Isocitrate:NADP+ oxidoreductase (decarboxylating)
   Isocitrate + NADP+ <=> H+ + NADPH + Oxalosuccinate  (cytosol)
   Genes: WP_011108123.1

4. Oxalosuccinate carboxy-lyase (2-oxoglutarate-forming)
   H+ + Oxalosuccinate => 2-Oxoglutarate + CO2  (cytosol)
   Genes: WP_011108123.1

5. Phosphofructokinase (s7p)
   ATP + Sedoheptulose 7-phosphate => ADP + Sedoheptulose 1,7-bisphosphate + H+  (cytosol)
   Genes: WP_008761048.1

Genes: WP_008766152.1, WP_011107670.1, WP_011108123.1, WP_008761048.1